Pathway: Fatty acid degradation - Bifidobacterium breve S27
KEGG pathway bbrs00071
Organism: Bifidobacterium breve S27 (Prokaryotes > Bacteria > Actinomycetota > Bifidobacterium)
Derived from the reference map by orthology, which does not show that the pathway is active here.
Class: Metabolism > Lipid metabolism

Reactions:
* Hexadecanoic acid <=> Palmitoyl-CoA. ATP + Hexadecanoic acid + CoA <=> AMP + Palmitoyl-CoA + Diphosphate (R01280, EC 6.2.1.3). Catalysed by long-chain-fatty-acid---CoA ligase: fadD1 (BS27_0416), fadD2 (BS27_0928), fadD3 (BS27_1084), BS27_1475.
* Primary alcohol <=> Aldehyde. Primary alcohol + NAD+ <=> Aldehyde + NADH + H+ (R00623, EC 1.1.1.1). Catalysed by acetaldehyde dehydrogenase / alcohol dehydrogenase: adh2 (BS27_1626).
* Aldehyde <=> Fatty acid. Aldehyde + NAD+ + H2O <=> Fatty acid + NADH + H+ (R00631, EC 1.2.1.3). Catalysed by aldehyde dehydrogenase (NAD+): aldH (BS27_0577).

Modules complete in this genome:
* beta-Oxidation, acyl-CoA synthesis (M00086)
